formate assimilation into 5,10-methylenetetrahydrofolate in an organism or community that the file does not name
Subsystem of GCA_025148125.1 (dienerlab/2026_strain_course), a genome-scale metabolic model of an organism or community that the file does not name. It holds 3 reactions and 2 genes.

1. Formate:tetrahydrofolate ligase (ADP-forming) (rxn00690_c0), EC 6.3.4.3
   ATP + Formate + Tetrahydrofolate => Phosphate + ADP + 10-Formyltetrahydrofolate  (cytosol)
   Genes: CP102267_1_378

2. 5,10-Methenyltetrahydrofolate 5-hydrolase(decyclizing) (rxn01211_c0), EC 3.5.4.9
   H2O + 5-10-Methenyltetrahydrofolate <=> H+ + 10-Formyltetrahydrofolate  (cytosol)
   Genes: CP102267_1_2603

3. 5,10-methylenetetrahydrofolate:NADP+ oxidoreductase (rxn00907_c0), EC 1.5.1.5
   NADP + 5-10-Methylenetetrahydrofolate <=> NADPH + 5-10-Methenyltetrahydrofolate  (cytosol)
   Genes: CP102267_1_2603

Genes: CP102267_1_378, CP102267_1_2603